AGORA2 Escherichia coli P0301867 13: Cell wall biosynthesis
Organism: Escherichia coli P0301867 13
36 reactions and 23 genes.

- Ethanolamine => Acetaldehyde + Ammonium in the cytosol. Ethanolamine ammonia-lyase (EC 4.3.1.7), encoded by ECP030186713_RS13820 or ECP030186713_RS13815.
- Acetyl-CoA + D-Glucosamine 1-phosphate => N-Acetyl-D-glucosamine 1-phosphate + CoA + H+ in the cytosol. glucosamine-1-phosphate N-acetyltransferase (EC 2.3.1.157), encoded by 1125642.3.4276_5_4.peg.
- ATP + Ammonium + Undecaprenyl-diphospho-N-acetylmuramoyl-(N-acetylglucosamine)-L-alanyl-D-glutamyl-L-lysyl-D-alanyl-D-alanine => ADP + H+ + phosphate + Undecaprenyl-diphospho-N-acetylmuramoyl-(N-acetylglucosamine)-L-alanyl-D-glutaminyl-L-lysyl-D-alanyl-D-alanine in the cytosol. glutamine synthetase (uaaAgld) (EC 6.3.1.2), encoded by ECP030186713_RS22160.
- 3-hydroxyadipyl-CoA + NAD+ => 2 H+ + NADH + 3-Oxoadipyl-CoA in the cytosol. 3-hydroxybutyryl-CoA dehydrogenase (EC 1.1.1.157), no gene assigned.
- Glycerol 3-phosphate + fa6coa,Iso-C16:0 CoA Isohexadecanoyl-CoA <=> 1-hexadecanoyl-sn-glycerol 3-phosphate + CoA in the cytosol. Hexadecanoyl(palmitoyl)-glycerol-3-phosphate O-acyltransferase, encoded by ECP030186713_RS23310 or (ECP030186713_RS06680 and ECP030186713_RS17720).
- D-Glucosamine 1-phosphate <=> D-Glucosamine 6-phosphate in the cytosol. phosphoglucosamine mutase (EC 5.4.2.10), encoded by 1125642.3.3629_3.peg.
- Glycerol 3-phosphate + Stearoyl-CoA (n-C18:0CoA) => 1-octadecanoyl-sn-glycerol 3-phosphate + CoA in the cytosol. Stearoyl-glycerol-3-phosphate O-acyltransferase, encoded by ECP030186713_RS23310 or (ECP030186713_RS06680 and ECP030186713_RS17720).
- Glycerol 3-phosphate + Tetradecanoyl-CoA (n-C14:0CoA) <=> 1-tetradecanoyl-sn-glycerol 3-phosphate + CoA in the cytosol. Tetradecanoyl-CoA(myristoyl)-glycerol-3-phosphate O-acyltransferase, encoded by ECP030186713_RS23310 or (ECP030186713_RS17720 and ECP030186713_RS06680).
- dTDP-4-dehydro-6-deoxy-alpha-D-glucose(2-) + L-glutamate => 2-Oxoglutarate + dTDP-4-amino-4,6-dideoxy-D-galactose in the cytosol. dTDP-4-amino-4,6-dideoxy-D-glucose transaminase (EC 2.6.1.59), encoded by ECP030186713_RS21780.
- Acetyl-CoA + dTDP-4-amino-4,6-dideoxy-D-galactose => CoA + dTDP-4-acetamido-4,6-dideoxy-D-galactose + H+ in the cytosol. dTDP-4-amino-4,6-dideoxy-D-glucose acetyltransferase (EC 2.3.1.210), encoded by ECP030186713_RS21775.
- dTDP-4-dehydro-6-deoxy-alpha-D-glucose(2-) => dTDP-4-dehydro-6-deoxy-L-mannose(2-) in the cytosol. DTDP-4-Dehydrorhamnose 3, 5-Epimerase (EC 5.1.3.13), encoded by ECP030186713_RS11760.
- Myristoyllipoteichoic acid (n=24), linked, unsubstituted + 24 UDP-N-acetyl-alpha-D-glucosamine(2-) <=> 24 H+ + Myristoyllipoteichoic acid (n=24), linked, N-acetyl-D-glucosamine + 24 UDP in the cytosol. myristoyl-lipoteichoic acid synthesis (n=24), linked, N-acetylglucosamine substituted (EC 2.7.8.-), encoded by ECP030186713_RS21745.
- Palmitoyllipoteichoic acid (n=24), linked, unsubstituted + 24 UDP-N-acetyl-alpha-D-glucosamine(2-) <=> 24 H+ + Palmitoyllipoteichoic acid (n=24), linked, N-acetyl-D-glucosamine + 24 UDP in the cytosol. palmitoyl-lipoteichoic acid synthesis (n=24), linked, N-acetylglucosamine substituted (EC 2.7.8.-), encoded by ECP030186713_RS21745.
- Stearoyllipoteichoic acid (n=24), linked, unsubstituted + 24 UDP-N-acetyl-alpha-D-glucosamine(2-) <=> 24 H+ + Stearoyllipoteichoic acid (n=24), linked, N-acetyl-D-glucosamine + 24 UDP in the cytosol. stearoyl-lipoteichoic acid synthesis (n=24), linked, N-acetylglucosamine substituted (EC 2.7.8.-), encoded by ECP030186713_RS21745.
- Anteisopentadecanoyllipoteichoic acid (n=24), linked, unsubstituted + 24 UDP-N-acetyl-alpha-D-glucosamine(2-) <=> Anteisopentadecanoyllipoteichoic acid (n=24), linked, N-acetyl-D-glucosamine + 24 H+ + 24 UDP in the cytosol. anteisopentadecanoyl-lipoteichoic acid synthesis (n=24), linked, N-acetylglucosamine substituted (EC 2.7.8.-), encoded by ECP030186713_RS21745.
- Anteisoheptadecanoyllipoteichoic acid (n=24), linked, unsubstituted + 24 UDP-N-acetyl-alpha-D-glucosamine(2-) <=> Anteisoheptadecanoyllipoteichoic acid (n=24), linked, N-acetyl-D-glucosamine + 24 H+ + 24 UDP in the cytosol. anteisoheptadecanoyl-lipoteichoic acid synthesis (n=24), linked, N-acetylglucosamine substituted (EC 2.7.8.-), encoded by ECP030186713_RS21745.
- Isotetradecanoyllipoteichoic acid (n=24), linked, unsubstituted + 24 UDP-N-acetyl-alpha-D-glucosamine(2-) <=> 24 H+ + Isotetradecanoyllipoteichoic acid (n=24), linked, N-acetyl-D-glucosamine + 24 UDP in the cytosol. isotetradecanoyl-lipoteichoic acid synthesis (n=24), linked, N-acetylglucosamine substituted (EC 2.7.8.-), encoded by ECP030186713_RS21745.
- Isopentadecanoyllipoteichoic acid (n=24), linked, unsubstituted + 24 UDP-N-acetyl-alpha-D-glucosamine(2-) <=> 24 H+ + Isopentadecanoyllipoteichoic acid (n=24), linked, N-acetyl-D-glucosamine + 24 UDP in the cytosol. isopentadecanoyl-lipoteichoic acid synthesis (n=24), linked, N-acetylglucosamine substituted (EC 2.7.8.-), encoded by ECP030186713_RS21745.
- Isohexadecanoyllipoteichoic acid (n=24), linked, unsubstituted + 24 UDP-N-acetyl-alpha-D-glucosamine(2-) <=> 24 H+ + Isohexadecanoyllipoteichoic acid (n=24), linked, N-acetyl-D-glucosamine + 24 UDP in the cytosol. isohexadecanoyl-lipoteichoic acid synthesis (n=24), linked, N-acetylglucosamine substituted (EC 2.7.8.-), encoded by ECP030186713_RS21745.
- Isoheptadecanoyllipoteichoic acid (n=24), linked, unsubstituted + 24 UDP-N-acetyl-alpha-D-glucosamine(2-) <=> 24 H+ + Isoheptadecanoyllipoteichoic acid (n=24), linked, N-acetyl-D-glucosamine + 24 UDP in the cytosol. isoheptadecanoyl-lipoteichoic acid synthesis (n=24), linked, N-acetylglucosamine substituted (EC 2.7.8.-), encoded by ECP030186713_RS21745.
- H+ + NADPH + UDP-N-acetyl-3-O-(1-carboxyvinyl)-D-glucosamine => NADP+ + UDP-N-acetylmuramate in the cytosol. UDP-N-acetylenolpyruvoylglucosamine reductase (EC 1.1.1.158), encoded by ECP030186713_RS22940.
- L-alanine + ATP + UDP-N-acetylmuramate => ADP + H+ + phosphate + UDP-N-acetylmuramoyl-L-alanine in the cytosol. UDP-N-acetylmuramoyl-L-alanine synthetase (EC 6.3.2.8), encoded by ECP030186713_RS00810.
- ATP + D-Glutamate + UDP-N-acetylmuramoyl-L-alanine => ADP + H+ + phosphate + UDP-N-acetylmuramoyl-L-alanyl-D-glutamate in the cytosol. UDP-N-acetylmuramoyl-L-alanyl-D-glutamate synthetase (EC 6.3.2.9), encoded by ECP030186713_RS00795.
- meso-2,6-Diaminoheptanedioate + ATP + UDP-N-acetylmuramoyl-L-alanyl-D-glutamate => ADP + H+ + phosphate + UDP-N-acetylmuramoyl-L-alanyl-D-gamma-glutamyl-meso-2,6-diaminopimelate in the cytosol. UDP-N-acetylmuramoyl-L-alanyl-D-glutamyl-meso-2,6-diaminopimelate synthetase (EC 6.3.2.13), encoded by ECP030186713_RS00780.
- D-Alanyl-D-alanine + ATP + UDP-N-acetylmuramoyl-L-alanyl-D-gamma-glutamyl-meso-2,6-diaminopimelate => ADP + H+ + phosphate + UDP-N-acetylmuramoyl-L-alanyl-D-glutamyl-meso-2,6-diaminopimeloyl-D-alanyl-D-alanine in the cytosol. UDP-N-acetylmuramoyl-L-alanyl-D-glutamyl-meso-2,6-diaminopimeloyl-D-alanyl-D-alanine synthetase (EC 6.3.2.15), no gene assigned.
- Undecaprenyl phosphate + UDP-N-acetylmuramoyl-L-alanyl-D-glutamyl-meso-2,6-diaminopimeloyl-D-alanyl-D-alanine => Undecaprenyl-diphospho-N-acetylmuramoyl-L-alanyl-D-glutamyl-meso-2,6-diaminopimeloyl-D-alanyl-D-alanine + UMP in the cytosol. phospho-N-acetylmuramoyl-pentapeptide-transferase (meso-2,6-diaminopimelate) (EC 2.7.8.13), encoded by ECP030186713_RS00790.
- UDP-N-acetyl-alpha-D-glucosamine(2-) + Undecaprenyl-diphospho-N-acetylmuramoyl-L-alanyl-D-glutamyl-meso-2,6-diaminopimeloyl-D-alanyl-D-alanine => H+ + Undecaprenyl-diphospho-N-acetylmuramoyl-(N-acetylglucosamine)-L-ala-D-glu-meso-2,6-diaminopimeloyl-D-ala-D-ala + UDP in the cytosol. UDP-N-acetylglucosamine-N-acetylmuramyl-(pentapeptide)pyrophosphoryl-undecaprenol N-acetylglucosamine transferase (EC 2.4.1.227), encoded by ECP030186713_RS00805.
- ATP + Ammonium + Undecaprenyl-diphospho-N-acetylmuramoyl-(N-acetylglucosamine)-L-ala-D-glu-meso-2,6-diaminopimeloyl-D-ala-D-ala => ADP + H+ + phosphate + Undecaprenyl-diphospho-N-acetylmuramoyl-(N-acetylglucosamine)-L-alanyl-D-glutaminyl-meso-2,6-diaminopimeloyl-D-alanyl-D-alanine in the cytosol. glutamine synthetase (uaagmda) (EC 6.3.1.2), encoded by ECP030186713_RS22160.
- Peptidoglycan polymer (n-1 subunits) + H+ + Undecaprenyl-diphospho-N-acetylmuramoyl-(N-acetylglucosamine)-L-ala-D-glu-meso-2,6-diaminopimeloyl-D-ala-D-ala => Peptidoglycan polymer (n subunits) + CO2 + Undecaprenyl diphosphate in the cytosol. Peptidoglycan subunit synthesis, encoded by ECP030186713_RS01100 or ECP030186713_RS19435.
- H2O + Undecaprenyl diphosphate => H+ + phosphate + Undecaprenyl phosphate in the cytosol. undecaprenyl-diphosphatase (EC 3.6.1.27), encoded by ECP030186713_RS17710.
- UDP-N-acetyl-alpha-D-glucosamine(2-) + Undecaprenyl phosphate => UMP + Undecaprenyl diphospho N-acetyl-glucosamine in the cytosol. UDP-N-acetylglucosamine:undecaprenylphosphate N-acetylglucosamine -1-phosphate transferase (EC 2.7.8.33), encoded by ECP030186713_RS21745.
- UDP-N-acetylmuramoyl-L-alanyl-gamma-D-glutamyl-L-lysyl-D-alanyl-D-alanine + Undecaprenyl phosphate => Undecaprenyl-diphospho-N-acetylmuramoyl-L-alanyl-gamma-D-glutamyl-L-lysyl-D-alanyl-D-alanine + UMP in the cytosol. phospho-N-acetylmuramoyl-pentapeptide-transferase (gamma-glutamate) (EC 2.7.8.13), encoded by ECP030186713_RS00790.
- Undecaprenyl-diphospho-N-acetylmuramoyl-L-alanyl-gamma-D-glutamyl-L-lysyl-D-alanyl-D-alanine + UDP-N-acetyl-alpha-D-glucosamine(2-) => H+ + Undecaprenyl-diphospho-N-acetylmuramoyl-(N-acetylglucosamine)-L-alanyl-gamma-D-glutamyl-L-lysyl-D-alanyl-D-alanine + UDP in the cytosol. UDP-N-acetylglucosamine-N-acetylmuramyl-(pentapeptide)pyrophosphoryl-undecaprenol N-acetylglucosamine transferase (EC 2.4.1.227), encoded by ECP030186713_RS00805.
- ATP + Ammonium + Undecaprenyl-diphospho-N-acetylmuramoyl-(N-acetylglucosamine)-L-alanyl-gamma-D-glutamyl-L-lysyl-D-alanyl-D-alanine => ADP + H+ + phosphate + Undecaprenyl-diphospho-N-acetylmuramoyl-(N-acetylglucosamine)-L-alanyl-D-isoglutaminyl-L-lysyl-D-alanyl-D-alanine in the cytosol. glutamine synthetase (uaaGgla) (EC 6.3.1.2), encoded by ECP030186713_RS22160.
- Farnesyl diphosphate + 8 Isopentenyl diphosphate => 8 Diphosphate + Undecaprenyl diphosphate in the cytosol. Undecaprenyl diphosphate synthase (EC 2.5.1.31), encoded by ECP030186713_RS01220.
- 2-Octaprenyl-6-methoxy-1,4-benzoquinone + S-Adenosyl-L-methionine => 2-Octaprenyl-3-methyl-6-methoxy-1,4-benzoquinone + S-Adenosyl-L-homocysteine + H+ in the cytosol. URFGTT (EC 2.1.1.-), encoded by 1125642.3.4368_13.peg.

Genes: ECP030186713_RS21745, ECP030186713_RS13820, ECP030186713_RS13815, 1125642.3.4276_5_4.peg, ECP030186713_RS22160, ECP030186713_RS23310, ECP030186713_RS06680, ECP030186713_RS17720, ECP030186713_RS00790, ECP030186713_RS01100, ECP030186713_RS19435, 1125642.3.3629_3.peg, ECP030186713_RS21775, ECP030186713_RS21780, ECP030186713_RS11760, ECP030186713_RS00780, ECP030186713_RS00805, ECP030186713_RS00795, ECP030186713_RS00810, ECP030186713_RS22940, ECP030186713_RS17710, ECP030186713_RS01220, 1125642.3.4368_13.peg